Estrogen metabolism in Homo sapiens
Subsystem of blankName (QuantitativeBiology/ai-hackathon-humangem), a genome-scale metabolic model of Homo sapiens. It holds 66 reactions and 68 genes.

1. MAR02029, EC 1.14.14.1
   2 H+ + O2 + testosterone -> 19-hydroxytestosterone + H2O  (cytosol)
   Genes: CYP3A43 or CYP2D6 or CYP3A5 or CYP2C18 or CYP2E1 or CYP2J2 or CYP19A1 or CYP1B1 or CYP2C9 or CYP2C8 or CYP1A1 or CYP1A2 or CYP4B1 or CYP2U1 or CYP3A4 or CYP3A7 or CYP2C19 or CYP2S1 or CYP4F11 or CYP4Z1 or CYP4F12 or CYP4X1 or CYP4F8 or CYP2B6 or CYP2F1 or CYP2A13 or CYP2A7 or CYP2A6

2. MAR02030, EC 1.14.14.1
   19-hydroxytestosterone + 2 H+ + O2 -> 19-oxo-testosterone + 2 H2O  (cytosol)
   Genes: CYP3A43 or CYP2D6 or CYP3A5 or CYP2C18 or CYP2E1 or CYP2J2 or CYP19A1 or CYP1B1 or CYP2C9 or CYP2C8 or CYP1A1 or CYP1A2 or CYP4B1 or CYP2U1 or CYP3A4 or CYP3A7 or CYP2C19 or CYP2S1 or CYP4F11 or CYP4Z1 or CYP4F12 or CYP4X1 or CYP4F8 or CYP2B6 or CYP2F1 or CYP2A13 or CYP2A7 or CYP2A6

3. MAR02031, EC 1.14.14.1
   19-oxo-testosterone + NADPH + O2 -> estradiol-17beta + formate + H2O + NADP+  (cytosol)
   Genes: CYP3A43 or CYP2D6 or CYP3A5 or CYP2C18 or CYP2E1 or CYP2J2 or CYP19A1 or CYP1B1 or CYP2C9 or CYP2C8 or CYP1A1 or CYP1A2 or CYP4B1 or CYP2U1 or CYP3A4 or CYP3A7 or CYP2C19 or CYP2S1 or CYP4F11 or CYP4Z1 or CYP4F12 or CYP4X1 or CYP4F8 or CYP2B6 or CYP2F1 or CYP2A13 or CYP2A7 or CYP2A6

4. MAR02042, EC 1.14.14.1
   estradiol-17beta + H+ + NADPH + O2 -> 2-hydroxyestradiol-17beta + H2O + NADP+  (cytosol)
   Genes: CYP3A43 or CYP2D6 or CYP3A5 or CYP2C18 or CYP2E1 or CYP2J2 or CYP19A1 or CYP1B1 or CYP2C9 or CYP2C8 or CYP1A1 or CYP1A2 or CYP4B1 or CYP2U1 or CYP3A4 or CYP3A7 or CYP2C19 or CYP2S1 or CYP4F11 or CYP4Z1 or CYP4F12 or CYP4X1 or CYP4F8 or CYP2B6 or CYP2F1 or CYP2A13 or CYP2A7 or CYP2A6
   Evidence: PMID 9380738

5. MAR02044, EC 2.1.1.6
   2-hydroxy-3-methoxy-17beta-estradiol + H+ + SAH <-> 2-hydroxyestradiol-17beta + SAM  (cytosol)
   Genes: COMT or LRRC51
   Evidence: PMID 9380738, 11559542, 9380738, 11559542, 11559542, 9380738, 9380738, 11559542

6. MAR02045, EC 2.1.1.6
   2-hydroxyestradiol-17beta + SAM <-> 2-methoxyestradiol-17beta + H+ + SAH  (cytosol)
   Genes: COMT or LRRC51
   Evidence: PMID 11559542

7. MAR02099, EC 1.11.1.7, 1.11.1.8, 1.11.2.2
   17beta-estradiol-2,3-semiquinone + 2 H2O <-> 2-hydroxyestradiol-17beta + H+ + H2O2  (cytosol)
   Genes: MPO or TPO or PRDX6 or EPX or LPO

8. MAR02046, EC 1.14.13.67
   estradiol-17beta + H+ + NADPH + O2 -> 4-hydroxy-17beta-estradiol + H2O + NADP+  (cytosol)
   Genes: CYP3A4
   Evidence: PMID 1449532, 9380738, 9380738, 1449532, 1449532, 9380738, 9380738, 1449532

9. MAR02048, EC 2.1.1.6
   4-hydroxy-17beta-estradiol + SAM <-> 4-methoxy-17beta-estradiol + H+ + SAH  (cytosol)
   Genes: COMT or LRRC51
   Evidence: PMID 9380738, 11559542, 11559542, 11559542, 11559542, 9380738, 9380738, 9380738

10. MAR02088, EC 1.11.1.7, 1.11.1.8, 1.11.2.2
   17beta-estradiol-3,4-semiquinone + 2 H2O <-> 4-hydroxy-17beta-estradiol + H2O2  (cytosol)
   Genes: MPO or TPO or PRDX6 or EPX or LPO

11. 19-hydroxyandrostenedione,NADPH---hemoprotein reductase:oxygen 19-oxidoreductase (MAR02032), EC 1.14.14.1
   4-androstene-3,17-dione + 2 H+ + O2 -> 19-hydroxyandrostenedione + H2O  (cytosol)
   Genes: CYP3A43 or CYP2D6 or CYP3A5 or CYP2C18 or CYP2E1 or CYP2J2 or CYP19A1 or CYP1B1 or CYP2C9 or CYP2C8 or CYP1A1 or CYP1A2 or CYP4B1 or CYP2U1 or CYP3A4 or CYP3A7 or CYP2C19 or CYP2S1 or CYP4F11 or CYP4Z1 or CYP4F12 or CYP4X1 or CYP4F8 or CYP2B6 or CYP2F1 or CYP2A13 or CYP2A7 or CYP2A6

12. MAR02033, EC 1.14.14.1
   19-hydroxyandrostenedione + 2 H+ + O2 -> 19-oxoandrostenedione + 2 H2O  (cytosol)
   Genes: CYP3A43 or CYP2D6 or CYP3A5 or CYP2C18 or CYP2E1 or CYP2J2 or CYP19A1 or CYP1B1 or CYP2C9 or CYP2C8 or CYP1A1 or CYP1A2 or CYP4B1 or CYP2U1 or CYP3A4 or CYP3A7 or CYP2C19 or CYP2S1 or CYP4F11 or CYP4Z1 or CYP4F12 or CYP4X1 or CYP4F8 or CYP2B6 or CYP2F1 or CYP2A13 or CYP2A7 or CYP2A6

13. 19-oxoandrostenedione,NADPH---hemoprotein reductase:oxygen oxidoreductase (aromatizing, formate-forming) (MAR02034), EC 1.14.14.1
   19-oxoandrostenedione + NADPH + O2 -> estrone + formate + H2O + NADP+  (cytosol)
   Genes: CYP3A43 or CYP2D6 or CYP3A5 or CYP2C18 or CYP2E1 or CYP2J2 or CYP19A1 or CYP1B1 or CYP2C9 or CYP2C8 or CYP1A1 or CYP1A2 or CYP4B1 or CYP2U1 or CYP3A4 or CYP3A7 or CYP2C19 or CYP2S1 or CYP4F11 or CYP4Z1 or CYP4F12 or CYP4X1 or CYP4F8 or CYP2B6 or CYP2F1 or CYP2A13 or CYP2A7 or CYP2A6

14. Estradiol-17beta:NADP+ 17-oxidoreductase (MAR02036), EC 1.1.1.62
   estrone + H+ + NADPH -> estradiol-17beta + NADP+  (cytosol)
   Genes: HSD17B6 or HSD17B2 or HSD17B1 or HSD17B7 or HSD17B12 or HSD17B11 or HSD17B8
   Evidence: PMID 19027824

15. 3'-Phosphoadenylylsulfate:estrone 3-sulfotransferase (MAR02037), EC 2.8.2.4
   estrone + PAPS -> estrone 3-sulfate + H+ + PAP  (cytosol)
   Genes: SULT1E1 or SULT1A1 or SULT1A3

16. Estrone 3-sulfate sulfohydrolase (MAR02038), EC 3.1.6.1, 3.1.6.2
   estrone 3-sulfate + H2O -> estrone + H+ + sulfate  (cytosol)
   Genes: ARSD or STS or ARSL

17. MAR02049, EC 1.14.13.67
   estrone + H+ + NADPH + O2 -> 4-hydroxyestrone + H2O + NADP+  (cytosol)
   Genes: CYP3A4
   Evidence: PMID 9380738, 1449532, 9380738, 9380738, 9380738, 1449532, 1449532, 1449532

18. MAR02052, EC 2.1.1.6
   4-hydroxyestrone + SAM <-> 4-methoxyestrone + H+ + SAH  (cytosol)
   Genes: COMT or LRRC51
   Evidence: PMID 9380738, 11559542, 11559542, 11559542, 9380738, 11559542, 9380738, 9380738

19. MAR02076, EC 1.11.1.7, 1.11.1.8, 1.11.2.2
   4-hydroxyestrone + H+ + H2O2 <-> estrone-3,4-semiquinone + 2 H2O  (cytosol)
   Genes: MPO or TPO or PRDX6 or EPX or LPO

20. MAR02079
   estrone-3,4-semiquinone + O2 -> estrone-3,4-quinone + H+ + O2-  (cytosol)
   Evidence: PMID 9380738, 9380738, 9380738

21. MAR02083, EC 2.5.1.18
   4-hydroxyestrone-2-S-glutathione <-> estrone-3,4-quinone + GSH  (cytosol)
   Genes: MGST1 or GSTO2 or GSTP1 or MGST2 or GSTZ1 or GSTT2B or GSTM1 or GSTM5 or GSTM3 or MGST3 or GSTO1 or HPGDS or GSTM4 or GSTA4 or GSTA3 or GSTA5 or GSTK1 or GSTM2 or GSTA1 or GSTA2
   Evidence: PMID 9380738, 12119004, 12119004, 12119004, 9380738, 12119004, 9380738, 9380738

22. MAR02068, EC 2.5.1.18
   2-hydroxyestrone-1-S-glutathione <-> estrone-2,3-quinone + GSH  (cytosol)
   Genes: MGST1 or GSTO2 or GSTP1 or MGST2 or GSTZ1 or GSTT2B or GSTM1 or GSTM5 or GSTM3 or MGST3 or GSTO1 or HPGDS or GSTM4 or GSTA4 or GSTA3 or GSTA5 or GSTK1 or GSTM2 or GSTA1 or GSTA2
   Evidence: PMID 9380738, 12119004, 12119004, 12119004, 12119004, 9380738, 9380738, 9380738

23. MAR02072, EC 2.5.1.18
   2-hydroxyestrone-4-S-glutathione <-> estrone-2,3-quinone + GSH  (cytosol)
   Genes: MGST1 or GSTO2 or GSTP1 or MGST2 or GSTZ1 or GSTT2B or GSTM1 or GSTM5 or GSTM3 or MGST3 or GSTO1 or HPGDS or GSTM4 or GSTA4 or GSTA3 or GSTA5 or GSTK1 or GSTM2 or GSTA1 or GSTA2
   Evidence: PMID 9380738

24. MAR02095, EC 2.5.1.18
   17beta-estradiol-3,4-quinone + GSH <-> 4-hydroxy-17beta-estradiol-2-S-glutathione  (cytosol)
   Genes: MGST1 or GSTO2 or GSTP1 or MGST2 or GSTZ1 or GSTT2B or GSTM1 or GSTM5 or GSTM3 or MGST3 or GSTO1 or HPGDS or GSTM4 or GSTA4 or GSTA3 or GSTA5 or GSTK1 or GSTM2 or GSTA1 or GSTA2
   Evidence: PMID 12119004, 9380738, 9380738, 12119004, 9380738, 12119004, 9380738, 12119004

25. MAR02106, EC 2.5.1.18
   17beta-estradiol-2,3-quinone + GSH <-> 2-hydroxy-17beta-estradiol-4-S-glutathione  (cytosol)
   Genes: MGST1 or GSTO2 or GSTP1 or MGST2 or GSTZ1 or GSTT2B or GSTM1 or GSTM5 or GSTM3 or MGST3 or GSTO1 or HPGDS or GSTM4 or GSTA4 or GSTA3 or GSTA5 or GSTK1 or GSTM2 or GSTA1 or GSTA2
   Evidence: PMID 9705753

26. MAR02110, EC 2.5.1.18
   17beta-estradiol-2,3-quinone + GSH <-> 2-hydroxy-17beta-estradiol-1-S-glutathione  (cytosol)
   Genes: MGST1 or GSTO2 or GSTP1 or MGST2 or GSTZ1 or GSTT2B or GSTM1 or GSTM5 or GSTM3 or MGST3 or GSTO1 or HPGDS or GSTM4 or GSTA4 or GSTA3 or GSTA5 or GSTK1 or GSTM2 or GSTA1 or GSTA2
   Evidence: PMID 9380738

27. MAR02053, EC 1.14.14.1
   estrone + H+ + NADPH + O2 -> 16alpha-hydroxyestrone + H2O + NADP+  (cytosol)
   Genes: CYP3A43 or CYP2D6 or CYP3A5 or CYP2C18 or CYP2E1 or CYP2J2 or CYP19A1 or CYP1B1 or CYP2C9 or CYP2C8 or CYP1A1 or CYP1A2 or CYP4B1 or CYP2U1 or CYP3A4 or CYP3A7 or CYP2C19 or CYP2S1 or CYP4F11 or CYP4Z1 or CYP4F12 or CYP4X1 or CYP4F8 or CYP2B6 or CYP2F1 or CYP2A13 or CYP2A7 or CYP2A6
   Evidence: PMID 12038704, 10337002

28. MAR02055, EC 1.14.13.67
   estrone + H+ + NADPH + O2 -> 2-hydroxyestrone + H2O + NADP+  (cytosol)
   Genes: CYP3A4
   Evidence: PMID 9380738, 1449532, 9380738, 1449532, 9380738, 1449532, 9380738, 1449532

29. S-adenosyl-L-methionine:2-Hydroxyestrone O-methyltransferase (MAR02058), EC 2.1.1.6
   2-hydroxyestrone + SAM <-> 2-methoxyestrone + H+ + SAH  (cytosol)
   Genes: COMT or LRRC51
   Evidence: PMID 11559542, 9380738, 11559542, 9380738, 9380738, 11559542, 11559542, 9380738

30. MAR02060, EC 2.1.1.6
   2-hydroxy-3-methoxyestrone + H+ + SAH <-> 2-hydroxyestrone + SAM  (cytosol)
   Genes: COMT or LRRC51
   Evidence: PMID 9380738, 9380738, 11559542, 11559542, 9380738, 9380738, 11559542, 11559542

31. MAR02061, EC 1.11.1.7, 1.11.1.8, 1.11.2.2
   2-hydroxyestrone + H+ + H2O2 <-> estrone-2,3-semiquinone + 2 H2O  (cytosol)
   Genes: MPO or TPO or PRDX6 or EPX or LPO

32. MAR02064
   estrone-2,3-semiquinone + O2 -> estrone-2,3-quinone + H+ + O2-  (cytosol)
   Evidence: PMID 9380738, 9380738, 9380738

33. MAR02043, EC 1.14.14.1
   estradiol-17beta + H+ + NADPH + O2 -> 2-hydroxyestradiol-17beta + H2O + NADP+  (endoplasmic reticulum)
   Genes: CYP3A43 or CYP2D6 or CYP3A5 or CYP2C18 or CYP2E1 or CYP2J2 or CYP19A1 or CYP1B1 or CYP2C9 or CYP2C8 or CYP1A1 or CYP1A2 or CYP4B1 or CYP2U1 or CYP3A4 or CYP3A7 or CYP2C19 or CYP2S1 or CYP4F11 or CYP4Z1 or CYP4F12 or CYP4X1 or CYP4F8 or CYP2B6 or CYP2F1 or CYP2A13 or CYP2A7 or CYP2A6
   Evidence: PMID 9380738

34. MAR02047, EC 1.14.13.67
   estradiol-17beta + H+ + NADPH + O2 -> 4-hydroxy-17beta-estradiol + H2O + NADP+  (endoplasmic reticulum)
   Genes: CYP3A4
   Evidence: PMID 1449532, 9380738, 9380738, 1449532, 1449532, 9380738, 9380738, 1449532

35. MAR02050, EC 1.14.13.67
   estrone + H+ + NADPH + O2 -> 4-hydroxyestrone + H2O + NADP+  (lysosome)
   Genes: CYP3A4
   Evidence: PMID 9380738, 1449532, 9380738, 9380738, 9380738, 1449532, 1449532, 1449532

36. MAR02077, EC 1.11.1.7, 1.11.1.8, 1.11.2.2
   4-hydroxyestrone + H+ + H2O2 <-> estrone-3,4-semiquinone + 2 H2O  (lysosome)
   Genes: MPO or TPO or PRDX6 or EPX or LPO

37. MAR02051, EC 1.14.13.67
   estrone + H+ + NADPH + O2 -> 4-hydroxyestrone + H2O + NADP+  (endoplasmic reticulum)
   Genes: CYP3A4
   Evidence: PMID 9380738, 1449532, 9380738, 9380738, 9380738, 1449532, 1449532, 1449532

38. MAR02078, EC 1.11.1.7, 1.11.1.8, 1.11.2.2
   4-hydroxyestrone + H+ + H2O2 <-> estrone-3,4-semiquinone + 2 H2O  (endoplasmic reticulum)
   Genes: MPO or TPO or PRDX6 or EPX or LPO

39. MAR02054, EC 1.14.14.1
   estrone + H+ + NADPH + O2 -> 16alpha-hydroxyestrone + H2O + NADP+  (endoplasmic reticulum)
   Genes: CYP3A43 or CYP2D6 or CYP3A5 or CYP2C18 or CYP2E1 or CYP2J2 or CYP19A1 or CYP1B1 or CYP2C9 or CYP2C8 or CYP1A1 or CYP1A2 or CYP4B1 or CYP2U1 or CYP3A4 or CYP3A7 or CYP2C19 or CYP2S1 or CYP4F11 or CYP4Z1 or CYP4F12 or CYP4X1 or CYP4F8 or CYP2B6 or CYP2F1 or CYP2A13 or CYP2A7 or CYP2A6
   Evidence: PMID 12038704, 10337002

40. MAR02056, EC 1.14.13.67
   estrone + H+ + NADPH + O2 -> 2-hydroxyestrone + H2O + NADP+  (lysosome)
   Genes: CYP3A4
   Evidence: PMID 9380738, 1449532, 9380738, 1449532, 9380738, 1449532, 9380738, 1449532

41. MAR02062, EC 1.11.1.7, 1.11.1.8, 1.11.2.2
   2-hydroxyestrone + H+ + H2O2 <-> estrone-2,3-semiquinone + 2 H2O  (lysosome)
   Genes: MPO or TPO or PRDX6 or EPX or LPO

42. MAR02057, EC 1.14.13.67
   estrone + H+ + NADPH + O2 -> 2-hydroxyestrone + H2O + NADP+  (endoplasmic reticulum)
   Genes: CYP3A4
   Evidence: PMID 9380738, 1449532, 9380738, 1449532, 9380738, 1449532, 9380738, 1449532

43. S-adenosyl-L-methionine:2-Hydroxyestrone O-methyltransferase (MAR02059), EC 2.1.1.6
   2-hydroxyestrone + SAM <-> 2-methoxyestrone + H+ + SAH  (endoplasmic reticulum)
   Genes: COMT or LRRC51
   Evidence: PMID 11559542, 9380738, 11559542, 9380738, 9380738, 11559542, 11559542, 9380738

44. MAR02063, EC 1.11.1.7, 1.11.1.8, 1.11.2.2
   2-hydroxyestrone + H+ + H2O2 <-> estrone-2,3-semiquinone + 2 H2O  (endoplasmic reticulum)
   Genes: MPO or TPO or PRDX6 or EPX or LPO

45. MAR02069, EC 2.5.1.18
   2-hydroxyestrone-1-S-glutathione <-> estrone-2,3-quinone + GSH  (mitochondria)
   Genes: MGST1 or GSTO2 or GSTP1 or MGST2 or GSTZ1 or GSTT2B or GSTM1 or GSTM5 or GSTM3 or MGST3 or GSTO1 or HPGDS or GSTM4 or GSTA4 or GSTA3 or GSTA5 or GSTK1 or GSTM2 or GSTA1 or GSTA2
   Evidence: PMID 9380738, 12119004, 12119004, 12119004, 12119004, 9380738, 9380738, 9380738

46. MAR02073, EC 2.5.1.18
   2-hydroxyestrone-4-S-glutathione <-> estrone-2,3-quinone + GSH  (mitochondria)
   Genes: MGST1 or GSTO2 or GSTP1 or MGST2 or GSTZ1 or GSTT2B or GSTM1 or GSTM5 or GSTM3 or MGST3 or GSTO1 or HPGDS or GSTM4 or GSTA4 or GSTA3 or GSTA5 or GSTK1 or GSTM2 or GSTA1 or GSTA2
   Evidence: PMID 9380738

47. MAR02084, EC 2.5.1.18
   4-hydroxyestrone-2-S-glutathione <-> estrone-3,4-quinone + GSH  (mitochondria)
   Genes: MGST1 or GSTO2 or GSTP1 or MGST2 or GSTZ1 or GSTT2B or GSTM1 or GSTM5 or GSTM3 or MGST3 or GSTO1 or HPGDS or GSTM4 or GSTA4 or GSTA3 or GSTA5 or GSTK1 or GSTM2 or GSTA1 or GSTA2
   Evidence: PMID 9380738, 12119004, 12119004, 12119004, 9380738, 12119004, 9380738, 9380738

48. MAR02096, EC 2.5.1.18
   17beta-estradiol-3,4-quinone + GSH <-> 4-hydroxy-17beta-estradiol-2-S-glutathione  (mitochondria)
   Genes: MGST1 or GSTO2 or GSTP1 or MGST2 or GSTZ1 or GSTT2B or GSTM1 or GSTM5 or GSTM3 or MGST3 or GSTO1 or HPGDS or GSTM4 or GSTA4 or GSTA3 or GSTA5 or GSTK1 or GSTM2 or GSTA1 or GSTA2
   Evidence: PMID 12119004, 9380738, 9380738, 12119004, 9380738, 12119004, 9380738, 12119004

49. MAR02107, EC 2.5.1.18
   17beta-estradiol-2,3-quinone + GSH <-> 2-hydroxy-17beta-estradiol-4-S-glutathione  (mitochondria)
   Genes: MGST1 or GSTO2 or GSTP1 or MGST2 or GSTZ1 or GSTT2B or GSTM1 or GSTM5 or GSTM3 or MGST3 or GSTO1 or HPGDS or GSTM4 or GSTA4 or GSTA3 or GSTA5 or GSTK1 or GSTM2 or GSTA1 or GSTA2
   Evidence: PMID 9705753

50. MAR02111, EC 2.5.1.18
   17beta-estradiol-2,3-quinone + GSH <-> 2-hydroxy-17beta-estradiol-1-S-glutathione  (mitochondria)
   Genes: MGST1 or GSTO2 or GSTP1 or MGST2 or GSTZ1 or GSTT2B or GSTM1 or GSTM5 or GSTM3 or MGST3 or GSTO1 or HPGDS or GSTM4 or GSTA4 or GSTA3 or GSTA5 or GSTK1 or GSTM2 or GSTA1 or GSTA2
   Evidence: PMID 9380738

51. MAR02070, EC 2.5.1.18
   2-hydroxyestrone-1-S-glutathione <-> estrone-2,3-quinone + GSH  (endoplasmic reticulum)
   Genes: MGST1 or GSTO2 or GSTP1 or MGST2 or GSTZ1 or GSTT2B or GSTM1 or GSTM5 or GSTM3 or MGST3 or GSTO1 or HPGDS or GSTM4 or GSTA4 or GSTA3 or GSTA5 or GSTK1 or GSTM2 or GSTA1 or GSTA2
   Evidence: PMID 9380738, 12119004, 12119004, 12119004, 12119004, 9380738, 9380738, 9380738

52. MAR02074, EC 2.5.1.18
   2-hydroxyestrone-4-S-glutathione <-> estrone-2,3-quinone + GSH  (endoplasmic reticulum)
   Genes: MGST1 or GSTO2 or GSTP1 or MGST2 or GSTZ1 or GSTT2B or GSTM1 or GSTM5 or GSTM3 or MGST3 or GSTO1 or HPGDS or GSTM4 or GSTA4 or GSTA3 or GSTA5 or GSTK1 or GSTM2 or GSTA1 or GSTA2
   Evidence: PMID 9380738

53. MAR02085, EC 2.5.1.18
   4-hydroxyestrone-2-S-glutathione <-> estrone-3,4-quinone + GSH  (endoplasmic reticulum)
   Genes: MGST1 or GSTO2 or GSTP1 or MGST2 or GSTZ1 or GSTT2B or GSTM1 or GSTM5 or GSTM3 or MGST3 or GSTO1 or HPGDS or GSTM4 or GSTA4 or GSTA3 or GSTA5 or GSTK1 or GSTM2 or GSTA1 or GSTA2
   Evidence: PMID 9380738, 12119004, 12119004, 12119004, 9380738, 12119004, 9380738, 9380738

54. MAR02097, EC 2.5.1.18
   17beta-estradiol-3,4-quinone + GSH <-> 4-hydroxy-17beta-estradiol-2-S-glutathione  (endoplasmic reticulum)
   Genes: MGST1 or GSTO2 or GSTP1 or MGST2 or GSTZ1 or GSTT2B or GSTM1 or GSTM5 or GSTM3 or MGST3 or GSTO1 or HPGDS or GSTM4 or GSTA4 or GSTA3 or GSTA5 or GSTK1 or GSTM2 or GSTA1 or GSTA2
   Evidence: PMID 12119004, 9380738, 9380738, 12119004, 9380738, 12119004, 9380738, 12119004

55. MAR02108, EC 2.5.1.18
   17beta-estradiol-2,3-quinone + GSH <-> 2-hydroxy-17beta-estradiol-4-S-glutathione  (endoplasmic reticulum)
   Genes: MGST1 or GSTO2 or GSTP1 or MGST2 or GSTZ1 or GSTT2B or GSTM1 or GSTM5 or GSTM3 or MGST3 or GSTO1 or HPGDS or GSTM4 or GSTA4 or GSTA3 or GSTA5 or GSTK1 or GSTM2 or GSTA1 or GSTA2
   Evidence: PMID 9705753

56. MAR02112, EC 2.5.1.18
   17beta-estradiol-2,3-quinone + GSH <-> 2-hydroxy-17beta-estradiol-1-S-glutathione  (endoplasmic reticulum)
   Genes: MGST1 or GSTO2 or GSTP1 or MGST2 or GSTZ1 or GSTT2B or GSTM1 or GSTM5 or GSTM3 or MGST3 or GSTO1 or HPGDS or GSTM4 or GSTA4 or GSTA3 or GSTA5 or GSTK1 or GSTM2 or GSTA1 or GSTA2
   Evidence: PMID 9380738

57. MAR02071, EC 2.5.1.18
   2-hydroxyestrone-1-S-glutathione <-> estrone-2,3-quinone + GSH  (peroxisome)
   Genes: MGST1 or GSTO2 or GSTP1 or MGST2 or GSTZ1 or GSTT2B or GSTM1 or GSTM5 or GSTM3 or MGST3 or GSTO1 or HPGDS or GSTM4 or GSTA4 or GSTA3 or GSTA5 or GSTK1 or GSTM2 or GSTA1 or GSTA2
   Evidence: PMID 9380738, 12119004, 12119004, 12119004, 12119004, 9380738, 9380738, 9380738

58. MAR02075, EC 2.5.1.18
   2-hydroxyestrone-4-S-glutathione <-> estrone-2,3-quinone + GSH  (peroxisome)
   Genes: MGST1 or GSTO2 or GSTP1 or MGST2 or GSTZ1 or GSTT2B or GSTM1 or GSTM5 or GSTM3 or MGST3 or GSTO1 or HPGDS or GSTM4 or GSTA4 or GSTA3 or GSTA5 or GSTK1 or GSTM2 or GSTA1 or GSTA2
   Evidence: PMID 9380738

59. MAR02086, EC 2.5.1.18
   4-hydroxyestrone-2-S-glutathione <-> estrone-3,4-quinone + GSH  (peroxisome)
   Genes: MGST1 or GSTO2 or GSTP1 or MGST2 or GSTZ1 or GSTT2B or GSTM1 or GSTM5 or GSTM3 or MGST3 or GSTO1 or HPGDS or GSTM4 or GSTA4 or GSTA3 or GSTA5 or GSTK1 or GSTM2 or GSTA1 or GSTA2
   Evidence: PMID 9380738, 12119004, 12119004, 12119004, 9380738, 12119004, 9380738, 9380738

60. MAR02098, EC 2.5.1.18
   17beta-estradiol-3,4-quinone + GSH <-> 4-hydroxy-17beta-estradiol-2-S-glutathione  (peroxisome)
   Genes: MGST1 or GSTO2 or GSTP1 or MGST2 or GSTZ1 or GSTT2B or GSTM1 or GSTM5 or GSTM3 or MGST3 or GSTO1 or HPGDS or GSTM4 or GSTA4 or GSTA3 or GSTA5 or GSTK1 or GSTM2 or GSTA1 or GSTA2
   Evidence: PMID 12119004, 9380738, 9380738, 12119004, 9380738, 12119004, 9380738, 12119004

61. MAR02109, EC 2.5.1.18
   17beta-estradiol-2,3-quinone + GSH <-> 2-hydroxy-17beta-estradiol-4-S-glutathione  (peroxisome)
   Genes: MGST1 or GSTO2 or GSTP1 or MGST2 or GSTZ1 or GSTT2B or GSTM1 or GSTM5 or GSTM3 or MGST3 or GSTO1 or HPGDS or GSTM4 or GSTA4 or GSTA3 or GSTA5 or GSTK1 or GSTM2 or GSTA1 or GSTA2
   Evidence: PMID 9705753

62. MAR02113, EC 2.5.1.18
   17beta-estradiol-2,3-quinone + GSH <-> 2-hydroxy-17beta-estradiol-1-S-glutathione  (peroxisome)
   Genes: MGST1 or GSTO2 or GSTP1 or MGST2 or GSTZ1 or GSTT2B or GSTM1 or GSTM5 or GSTM3 or MGST3 or GSTO1 or HPGDS or GSTM4 or GSTA4 or GSTA3 or GSTA5 or GSTK1 or GSTM2 or GSTA1 or GSTA2
   Evidence: PMID 9380738

63. MAR02089, EC 1.11.1.7, 1.11.1.8, 1.11.2.2
   17beta-estradiol-3,4-semiquinone + 2 H2O <-> 4-hydroxy-17beta-estradiol + H2O2  (lysosome)
   Genes: MPO or TPO or PRDX6 or EPX or LPO

64. MAR02091
   17beta-estradiol-3,4-semiquinone + O2 -> 17beta-estradiol-3,4-quinone + O2-  (cytosol)
   Evidence: PMID 9380738, 9380738, 9380738

65. MAR02100, EC 1.11.1.7, 1.11.1.8, 1.11.2.2
   17beta-estradiol-2,3-semiquinone + 2 H2O <-> 2-hydroxyestradiol-17beta + H+ + H2O2  (lysosome)
   Genes: MPO or TPO or PRDX6 or EPX or LPO

66. MAR02102
   17beta-estradiol-2,3-semiquinone + O2 -> 17beta-estradiol-2,3-quinone + H+ + O2-  (cytosol)
   Evidence: PMID 9380738, 9380738, 9380738

Genes: CYP3A43, CYP2D6, CYP3A5, CYP2C18, CYP2E1, CYP2J2, CYP19A1, CYP1B1, CYP2C9, CYP2C8, CYP1A1, CYP1A2, CYP4B1, CYP2U1, CYP3A4, CYP3A7, CYP2C19, CYP2S1, CYP4F11, CYP4Z1, CYP4F12, CYP4X1, CYP4F8, CYP2B6, CYP2F1, CYP2A13, CYP2A7, CYP2A6, HSD17B6, HSD17B2, HSD17B1, HSD17B7, HSD17B12, HSD17B11, HSD17B8, SULT1E1, SULT1A1, SULT1A3, ARSD, STS, ARSL, COMT, LRRC51, MPO, TPO, PRDX6, EPX, LPO, MGST1, GSTO2, GSTP1, MGST2, GSTZ1, GSTT2B, GSTM1, GSTM5, GSTM3, MGST3, GSTO1, HPGDS, GSTM4, GSTA4, GSTA3, GSTA5, GSTK1, GSTM2, GSTA1, GSTA2